One subsystem of YL2 (AGStecher/OMM12-Resource), a genome-scale metabolic model of Bifidobacterium animalis: 25 reactions and 2 genes.

- H2O + NADP + 2,5-Dioxopentanoate ⇌ 2 H+ + 2-Oxoglutarate + NADPH in the cytosol. 2,5-dioxopentanoate:NADP+ 5-oxidoreductase (EC 1.2.1.3, 1.1.1.70), encoded by QQQ90558_1.
- H2O + NAD + Acetaldehyde → 2 H+ + NADH + Acetate in the cytosol. Acetaldehyde:NAD+ oxidoreductase (EC 1.2.1.3, 1.1.1.70), encoded by QQQ90558_1.
- 2 H+ + NADH + beta-Alanine ⇌ H2O + NAD + 3-Aminopropanal in the cytosol. 3-aminopropanal:NAD+ oxidoreductase (EC 1.2.1.3, 1.1.1.70), encoded by QQQ90558_1.
- H2O + NAD + D-Glyceraldehyde → 2 H+ + NADH + Glycerate in the cytosol. D-Glyceraldehyde:NAD+ oxidoreductase (EC 1.2.1.3, 1.1.1.70), encoded by QQQ90558_1.
- H2O + NADP + 4-Aminobutanal → 2 H+ + NADPH + GABA in the cytosol. 4-Aminobutyraldehyde:NAD+ oxidoreductase (EC 1.2.1.3, 1.1.1.70), encoded by QQQ90558_1.
- H2O + O2 + Tryptamine → NH3 + H2O2 + Indoleacetaldehyde in the cytosol. Tryptamine:oxygen oxidoreductase(deaminating)(flavin-containing) (EC 1.4.3.4, 1.4.3.9), encoded by QQQ90885_1.
- H2O + NAD + Indoleacetaldehyde ⇌ 2 H+ + NADH + Indoleacetate in the cytosol. Indole-3-acetaldehyde:NAD+ oxidoreductase (EC 1.2.1.3, 1.1.1.70), encoded by QQQ90558_1.
- H2O + NAD + 4-Aminobutanal → 2 H+ + NADH + GABA in the cytosol. 4-aminobutanal:NAD+ 1-oxidoreductase (EC 1.2.1.3, 1.1.1.70), encoded by QQQ90558_1.
- H2O + NAD + 2-Propyn-1-al ⇌ 2 H+ + NADH + Propynoate in the cytosol. 2-Propyn-1-al:NAD+ oxidoreductase (EC 1.2.1.3, 1.1.1.70), encoded by QQQ90558_1.
- 2 H2O + NAD + Glucurone → 3 H+ + NADH + D-Glucarate in the cytosol. D-Glucuronolactone:NAD+ oxidoreductase (EC 1.2.1.3, 1.1.1.70), encoded by QQQ90558_1.
- H2O + NAD + 4-Trimethylammoniobutanal ⇌ 2 H+ + NADH + gamma-butyrobetaine in the cytosol. 4-Trimethylammoniobutanal:NAD+ 1-oxidoreductase (EC 1.2.1.3, 1.1.1.70), encoded by QQQ90558_1.
- H2O + NAD + Protocatechuatealdehyde ⇌ 2 H+ + NADH + Homoprotocatechuate in the cytosol. 3,4-Dihydroxyphenylacetaldehyde:NAD+ oxidoreductase (EC 1.2.1.3, 1.1.1.70), encoded by QQQ90558_1.
- H2O + NAD + 3-Oxo-2-methylpropanoate ⇌ 2 H+ + NADH + Methylmalonate in the cytosol. (S)-Methylmalonate semialdehyde:NAD+ oxidoreductase (EC 1.2.1.3, 1.1.1.70), encoded by QQQ90558_1.
- H2O + NAD + Imidazole acetaldehyde ⇌ 2 H+ + NADH + 4-Imidazoleacetate in the cytosol. Imidazole acetaldehyde:NAD+ oxidoreductase (EC 1.2.1.3, 1.1.1.70), encoded by QQQ90558_1.
- H2O + NAD + 3alpha,7alpha-Dihydroxy-5beta-cholestan-26-al ⇌ 2 H+ + NADH + 3alpha,7alpha-Dihydroxy-5beta-cholestanate in the cytosol. 3alpha,7alpha-Dihydroxy-5beta-cholestan-26-al:NAD+ oxidoreductase (EC 1.2.1.3, 1.1.1.70), encoded by QQQ90558_1.
- H2O + NAD + 3,4-Dihydroxymandelaldehyde ⇌ 2 H+ + NADH + Dihydroxymandelic acid in the cytosol. 3,4-Dihydroxymandelaldehyde:NAD+ oxidoreductase (EC 1.2.1.3, 1.1.1.70), encoded by QQQ90558_1.
- H2O + NAD + 3-Methoxy-4-hydroxyphenylglycolaldehyde ⇌ 2 H+ + NADH + Vanillylmandelic acid in the cytosol. 3-Methoxy-4-hydroxyphenylglycolaldehyde:NAD+ oxidoreductase (EC 1.2.1.3, 1.1.1.70), encoded by QQQ90558_1.
- H2O + NAD + 5-Hydroxyindoleacetaldehyde ⇌ 2 H+ + NADH + 5-Hydroxyindoleacetate in the cytosol. 5-Hydroxyindoleacetaldehyde:NAD+ oxidoreductase (EC 1.2.1.3, 1.1.1.70), encoded by QQQ90558_1.
- H2O + NAD + N4-Acetylaminobutanal ⇌ 2 H+ + NADH + 4-Acetamidobutanoate in the cytosol. N4-Acetylaminobutanal:NAD+ oxidoreductase (EC 1.2.1.3, 1.1.1.70), encoded by QQQ90558_1.
- H2O + NAD + 2-Chloroethanal ⇌ 2 H+ + NADH + Chloroacetic acid in the cytosol. Chloroacetaldehyde:NAD+ oxidoreductase (EC 1.2.1.3, 1.1.1.70), encoded by QQQ90558_1.
- H2O + NAD + Perillaldehyde ⇌ 2 H+ + NADH + Perillic acid in the cytosol. Aldehyde:NAD+ oxidoreductase (EC 1.2.1.3, 1.1.1.70), encoded by QQQ90558_1.
- H2O + NAD + octanal ⇌ 2 H+ + NADH + octanoate in the cytosol. 1-octanal dehydrogenase (NAD+) (EC 1.2.1.3, 1.1.1.70), encoded by QQQ90558_1.
- H2O + NAD + 1-Octanal ⇌ 2 H+ + NADH + octanoate in the cytosol. fatty aldehyde dehydrogenase (EC 1.2.1.3, 1.1.1.70), encoded by QQQ90558_1.
- H2O + NAD + 3-Butyn-1-al ⇌ 2 H+ + NADH + 3-Butynoate in the cytosol. 3-Butyn-1-al:NAD+ oxidoreductase (EC 1.2.1.3, 1.1.1.70), encoded by QQQ90558_1.
- H2O + NAD + 2-Oxopropanal → Pyruvate + 2 H+ + NADH in the cytosol. ALDEHYDE DEHYDROGENASE (EC 1.2.1.3, 1.1.1.70), encoded by QQQ90558_1.

Genes: QQQ90558_1, QQQ90885_1

Subsystem: histamine degradation